Path2Models BMID000000141561: Porphyrin and chlorophyll metabolism
Organism: Lactobacillus reuteri (strain ATCC 55730 / SD2112)
46 reactions and 46 genes.
The model assigns no subsystems; reactions are grouped by the KEGG pathway of their KEGG reaction, so a group may be only a fragment of its pathway. Arrows are two-way because the pipeline did not curate directions.

1. protoheme ferro-lyase (protoporphyrin-forming), EC 4.99.1.1
   2 H(+) + heme b <=> Fe(2+) + Protoporphyrin  (intracellular)
   Genes: HMPREF0538_20689 or MetaCyc_GH1M_729_MONOMER

2. S-Adenosyl-L-methionine:uroporphyrin-III C-methyltransferase, EC 4.99.1.4
   H(+) + 2 H(+) + siroheme <=> Fe(2+) + sirohydrochlorin  (intracellular)
   Genes: HMPREF0538_20891

3. S-Adenosyl-L-methionine:uroporphyrin-III C-methyltransferase, EC 1.3.1.76, 2.1.1.107
   H(+) + NADH(2-) + sirohydrochlorin <=> NAD(+) + dihydrosirohydrochlorin  (intracellular)
   Genes: HMPREF0538_20891

4. S-adenosyl-L-methionine:uroporphyrin-III C-methyltransferase, EC 2.1.1.107
   H(+) + 2 S-adenosyl-L-homocysteine + dihydrosirohydrochlorin <=> 2 S-adenosyl-L-methionine + uroporphyrinogen III(8-)  (intracellular)
   Genes: HMPREF0538_20899

5. S-adenosyl-L-methionine:cobalt-factor-II C20-methyltransferase, EC 2.1.1.151
   H(+) + S-adenosyl-L-homocysteine + cobalt-factor III <=> S-adenosyl-L-methionine + cobalt-sirohydrochlorin  (intracellular)
   Genes: HMPREF0538_20897

6. R05809, EC 2.1.1.131
   S-adenosyl-L-homocysteine + cobalt-precorrin 4 <=> S-adenosyl-L-methionine + cobalt-precorrin 3  (intracellular)
   Genes: HMPREF0538_20901

7. cobalt-precorrin-4 methyltransferase, EC 2.1.1.133
   H(+) + S-adenosyl-L-homocysteine + cobalt-precorrin 5 <=> S-adenosyl-L-methionine + cobalt-precorrin 4  (intracellular)
   Genes: HMPREF0538_20903

8. R07774, EC 2.1.1.-
   CO(2) + S-adenosyl-L-homocysteine + cobalt-precorrin-7 <=> S-adenosyl-L-methionine + cobalt-dihydro-precorrin 6  (intracellular)
   Genes: HMPREF0538_20905

9. S-adenosyl-L-methionine:precorrin-7 C15-methyltransferase (C-12-decarboxylating), EC 2.1.1.196
   H(+) + S-adenosyl-L-homocysteine + cobalt-precorrin-8X <=> S-adenosyl-L-methionine + cobalt-precorrin-7  (intracellular)
   Genes: HMPREF0538_20904

10. S-adenosyl-L-methionine:precorrin-4 C20-methyltransferase, EC 2.1.1.130
   H(+) + precorrin-3A(7-) + S-adenosyl-L-homocysteine <=> S-adenosyl-L-methionine + dihydrosirohydrochlorin  (intracellular)
   Genes: HMPREF0538_20897

11. S-adenosyl-L-methionine:precorrin-3B C17-methyltransferase, EC 2.1.1.131
   2 H(+) + precorrin-4(8-) + S-adenosyl-L-homocysteine <=> precorrin-3B(7-) + S-adenosyl-L-methionine  (intracellular)
   Genes: HMPREF0538_20901

12. S-adenosyl-L-methionine:precorrin-4 C11 methyltransferase, EC 2.1.1.133
   H(+) + precorrin-5(8-) + S-adenosyl-L-homocysteine <=> precorrin-4(8-) + S-adenosyl-L-methionine  (intracellular)
   Genes: HMPREF0538_20903 or MetaCyc_GH1M_946_MONOMER

13. S-adenosyl-L-methionine:cobalt-precorrin-5B (C1)-methyltransferase, EC 2.1.1.195
   2 H(+) + S-adenosyl-L-homocysteine + cobalt-precorrin-6A <=> S-adenosyl-L-methionine + Cobalt-precorrin 5B  (intracellular)
   Genes: HMPREF0538_20906

14. cobalt-precorrin 5A acylhydrolase, EC 3.7.1.12
   H(+) + acetaldehyde + Cobalt-precorrin 5B <=> 2 H(+) + H2O + cobalt-precorrin 5  (intracellular)
   Genes: HMPREF0538_20902

15. S-Adenosyl-L-methionine:1-precorrin-6Y C5,15-methyltransferase (C-12-decarboxylating), EC 2.1.1.132
   2 H(+) + CO(2) + precorrin-8X(7-) + 2 S-adenosyl-L-homocysteine <=> 2 S-adenosyl-L-methionine + precorrin-6B  (intracellular)
   Genes: MetaCyc_GH1M_948_MONOMER

16. coproporphyrinogen-III:S-adenosyl-L-methionine oxidoreductase(decarboxylating), EC 1.3.99.22
   2 CO(2) + 2 5'-deoxyadenosine + protoporphyrinogen(2-) + 2 L-methionine zwitterion <=> 2 S-adenosyl-L-methionine + coproporphyrinogen III(4-)  (intracellular)
   Genes: MetaCyc_GH1M_2190_MONOMER

17. Coproporphyrinogen:oxygen oxidoreductase(decarboxylating), EC 1.3.3.3
   2 H(+) + dioxygen + coproporphyrinogen III(4-) <=> 2 CO(2) + 2 H2O + protoporphyrinogen(2-)  (intracellular)

18. L-threonine-O-3-phosphate carboxy-lyase, EC 4.1.1.81
   H(+) + O-phosphonato-L-threonine(2-) <=> CO(2) + (R)-1-ammoniopropan-2-yl phosphate(1-)  (intracellular)
   Genes: HMPREF0538_20910 or MetaCyc_GH1M_953_MONOMER

19. adenosylcobyric acid:(R)-1-aminopropan-2-yl phosphate ligase, EC 6.3.1.10
   H(+) + ADP + adenosylcobinamide phosphate(1-) + phosphate <=> (R)-1-ammoniopropan-2-yl phosphate(1-) + ATP + adenosylcobyrate  (intracellular)
   Genes: HMPREF0538_20908 or MetaCyc_GH1M_951_MONOMER

20. R05225, EC 6.3.5.10
   4 H(+) + 4 ADP + adenosylcobyrate + 4 L-glutamate + 4 phosphate <=> adenosylcob(III)yrinate a,c-diamide + 4 H2O + 4 ATP + 4 L-glutamine zwitterion  (intracellular)
   Genes: HMPREF0538_20892 or MetaCyc_GH1M_935_MONOMER

21. R05224, EC 6.3.5.9
   2 H2O + 2 ATP + 2 L-glutamine zwitterion + hydrogenobyrinate <=> 2 H(+) + 2 ADP + 2 L-glutamate + 2 phosphate + hydrogenobyrinate a,c-diamide  (intracellular)
   Genes: HMPREF0538_20909 or MetaCyc_GH1M_952_MONOMER

22. cobyrinate:L-glutamine amido-ligase (ADP-forming), EC 6.3.5.11
   2 H(+) + 2 ADP + 2 L-glutamate + 2 phosphate + cob(II)yrinic acid a,c diamide(4-) <=> cob(II)yrinate(6-) + 2 H2O + 2 ATP + 2 L-glutamine zwitterion  (intracellular)
   Genes: HMPREF0538_20909

23. R05814, EC 5.4.1.2
   cob(II)yrinate(6-) <=> cobalt-precorrin-8X  (intracellular)
   Genes: HMPREF0538_20907

24. L-glutamate:tRNA(Glu) ligase (AMP-forming), EC 6.1.1.17, 6.1.1.24
   ATP + L-glutamate + tRNA(Glu) <=> diphosphate(3-) + AMP + L-glutamyl-tRNA(Glu)  (intracellular)
   Genes: HMPREF0538_20211 or MetaCyc_GH1M_223_MONOMER or MetaCyc_GH1M_2218_MONOMER

25. L-glutamate-semialdehyde: NADP+ oxidoreductase(L-glutamyl-tRNA(Glu)-forming), EC 1.2.1.70
   H(+) + NADPH + L-glutamyl-tRNA(Glu) <=> (S)-4-amino-5-oxopentanoic acid zwitterion + NADP(+) + tRNA(Glu)  (intracellular)
   Genes: HMPREF0538_20890 or MetaCyc_GH1M_933_MONOMER

26. (S)-4-Amino-5-oxopentanoate 4,5-aminomutase, EC 5.4.3.8
   5-aminolevulinate <=> (S)-4-amino-5-oxopentanoic acid zwitterion  (intracellular)
   Genes: HMPREF0538_20887 or MetaCyc_GH1M_930_MONOMER

27. R05812, EC 1.3.1.54
   H(+) + cobalt-precorrin-6A + NADPH <=> NADP(+) + cobalt-dihydro-precorrin 6  (intracellular)
   Genes: HMPREF0538_20900

28. precorrin-6Y:NADP+ oxidoreductase, EC 1.3.1.54
   H(+) + H(+) + precorrin-6A + NADPH <=> NADP(+) + precorrin-6B  (intracellular)
   Genes: HMPREF0538_20900

29. R05222, EC 2.7.7.62
   H(+) + GTP + adenosylcobinamide phosphate(1-) <=> diphosphate(3-) + adenosylcobinamide-GDP  (intracellular)
   Genes: HMPREF0538_20886 or MetaCyc_GH1M_929_MONOMER

30. R05223, EC 2.7.8.26
   H(+) + GMP(3-) + adenosylcobalamin <=> adenosylcobinamide-GDP + alpha-ribazole  (intracellular)
   Genes: HMPREF0538_20885 or MetaCyc_GH1M_928_MONOMER

31. R04594, EC 3.1.3.73
   alpha-ribazole + phosphate <=> alpha-ribazole 5'-phosphate(2-) + H2O  (intracellular)
   Genes: MetaCyc_GH1M_927_MONOMER or MetaCyc_GH1M_959_MONOMER

32. Nicotinate-nucleotide:dimethylbenzimidazole phospho-D-ribosyltransferase, EC 2.4.2.21
   H(+) + alpha-ribazole 5'-phosphate(2-) + nicotinate <=> 5,6-dimethylbenzimidazole + nicotinate beta-D-ribonucleotide  (intracellular)
   Genes: HMPREF0538_20882 or MetaCyc_GH1M_925_MONOMER

33. hydrogenobyrinic-acid-a,c-diamide:cobalt cobalt-ligase (ADP-forming), EC 6.6.1.2
   H2O + ATP + Co(2+) + hydrogenobyrinate a,c-diamide <=> 3 H(+) + ADP + phosphate + cob(II)yrinic acid a,c diamide(4-)  (intracellular)
   Genes: MetaCyc_GH1M_941_MONOMER

34. adenosylcobyric acid:(R)-1-aminopropan-2-ol ligase (ADP-forming), EC 6.3.1.10
   H(+) + adenosylcobinamide + ADP + phosphate <=> (2R)-2-hydroxypropylammonium + ATP + adenosylcobyrate  (intracellular)
   Genes: HMPREF0538_20908

35. adenosylcobinamide amidohydrolase, EC 3.5.1.90
   H2O + adenosylcobinamide <=> (2R)-2-hydroxypropylammonium + adenosylcobyrate  (intracellular)
   Genes: HMPREF0538_20908

36. Uroporphyrinogen-III carboxy-lyase, EC 4.1.1.37
   4 H(+) + uroporphyrinogen III(8-) <=> 4 CO(2) + coproporphyrinogen III(4-)  (intracellular)

37. protoporphyrinogen-IX:oxygen oxidoreductase, EC 1.3.3.4
   3 hydrogen peroxide + Protoporphyrin <=> protoporphyrinogen(2-) + 3 dioxygen  (intracellular)

38. sirohydrochlorin cobalt-lyase, EC 4.99.1.3
   H(+) + cobalt-sirohydrochlorin <=> Co(2+) + sirohydrochlorin  (intracellular)
   Genes: HMPREF0538_20898

39. Hydroxymethylbilane hydro-lyase(cyclizing), EC 4.2.1.75
   H2O + uroporphyrinogen III(8-) <=> preuroporphyrinogen(8-)  (intracellular)
   Genes: HMPREF0538_20899

40. porphobilinogen:(4-[2-carboxyethyl]-3-[carboxymethyl]pyrrol-2-yl)methyltransferase (hydrolysing), EC 2.5.1.61, 4.2.1.24, 4.3.1.8
   H2O + 4 porphobilinogen(1-) <=> 4 NH4(+) + preuroporphyrinogen(8-)  (intracellular)
   Genes: HMPREF0538_20889

41. 5-aminolevulinate hydro-lyase (adding 5-aminolevulinate and cyclizing; porphobilinogen-forming), EC 4.2.1.24
   H(+) + 2 H2O + porphobilinogen(1-) <=> 2 5-aminolevulinate  (intracellular)
   Genes: HMPREF0538_20888 or MetaCyc_GH1M_931_MONOMER

42. Precorrin 8X 11,12-methylmutase, EC 5.4.1.2
   H(+) + precorrin-8X(7-) <=> hydrogenobyrinate  (intracellular)
   Genes: HMPREF0538_20907 or MetaCyc_GH1M_950_MONOMER

43. ATP:cob(I)alamin Co-beta-adenosyltransferase, EC 2.5.1.17
   H(+) + ATP + cob(I)alamin <=> triphosphate(4-) + adenosylcobalamin  (intracellular)
   Genes: MetaCyc_GH1M_954_MONOMER

44. ATP:cobinamide Cobeta-adenosyltransferase, EC 2.5.1.17
   H(+) + cob(I)inamide + ATP <=> triphosphate(4-) + adenosylcobinamide  (intracellular)
   Genes: MetaCyc_GH1M_954_MONOMER

45. R05221, EC 2.7.1.156
   H(+) + ADP + adenosylcobinamide phosphate(1-) <=> ATP + adenosylcobinamide  (intracellular)
   Genes: HMPREF0538_20886

46. R06558, EC 2.7.1.156
   H(+) + GTP + adenosylcobinamide <=> H(+) + GDP(2-) + adenosylcobinamide phosphate(1-)  (intracellular)
   Genes: HMPREF0538_20886

Genes: HMPREF0538_20689, MetaCyc_GH1M_729_MONOMER, HMPREF0538_20899, HMPREF0538_20889, HMPREF0538_20888, MetaCyc_GH1M_931_MONOMER, HMPREF0538_20887, MetaCyc_GH1M_930_MONOMER, HMPREF0538_20890, MetaCyc_GH1M_933_MONOMER, HMPREF0538_20891, HMPREF0538_20898, HMPREF0538_20897, HMPREF0538_20901, HMPREF0538_20903, HMPREF0538_20900, HMPREF0538_20905, HMPREF0538_20904, MetaCyc_GH1M_946_MONOMER, HMPREF0538_20907, MetaCyc_GH1M_950_MONOMER, HMPREF0538_20909, MetaCyc_GH1M_952_MONOMER, HMPREF0538_20892, MetaCyc_GH1M_935_MONOMER, HMPREF0538_20886, MetaCyc_GH1M_929_MONOMER, HMPREF0538_20910, MetaCyc_GH1M_953_MONOMER, HMPREF0538_20885, MetaCyc_GH1M_928_MONOMER, HMPREF0538_20882, MetaCyc_GH1M_925_MONOMER, HMPREF0538_20908, MetaCyc_GH1M_951_MONOMER, HMPREF0538_20902, HMPREF0538_20906, HMPREF0538_20211, MetaCyc_GH1M_223_MONOMER, MetaCyc_GH1M_2218_MONOMER, MetaCyc_GH1M_948_MONOMER, MetaCyc_GH1M_941_MONOMER, MetaCyc_GH1M_927_MONOMER, MetaCyc_GH1M_959_MONOMER, MetaCyc_GH1M_954_MONOMER, MetaCyc_GH1M_2190_MONOMER